bin45.mdl (vicru93/Community-scale-metabolic-modelling-in-AD): biotin biosynthesis I
Organism: an organism or community that the file does not name
6 reactions and 6 genes.
The model file names no subsystems; reactions are grouped by the subsystem or pathway that their identifiers have in BiGG, VMH, KEGG or MetaCyc, so a group may be only a fragment of its pathway.

reaction | equation | compartment | EC | gene rule | PMID
rxn47768_c0: 3-oxo-glutaryl-[acp] methyl ester synthase | Malonyl-acyl-carrierprotein- + Malonyl-acp-methyl-ester ⇌ CO2 + ACP + 3-Ketoglutaryl-ACP-methyl-ester | cytosol | - | bin45_IDBA_re-assembly_contigs.fa_assembly.RAST.CDS.1149_mRNA and bin45_IDBA_re-assembly_contigs.fa_assembly.RAST.CDS.1149 | -
rxn21857_c0: 3-oxo-glutaryl-[acp] methyl ester reductase | NADPH + H+ + 3-Ketoglutaryl-ACP-methyl-ester ⇌ NADP + 3-Hydroxyglutaryl-ACP-methyl-ester | cytosol | 1.1.1.100 | bin45_IDBA_re-assembly_contigs.fa_assembly.RAST.CDS.1148 | -
rxn21858_c0: RXN-11477 | 3-Hydroxyglutaryl-ACP-methyl-ester → H2O + Enoylglutaryl-ACP-methyl-esters | cytosol | 4.2.1.59 | bin45_IDBA_re-assembly_contigs.fa_assembly.RAST.CDS.1150_mRNA and bin45_IDBA_re-assembly_contigs.fa_assembly.RAST.CDS.1150 | -
rxn21861_c0: 3-oxo-pimeloyl-[acp] methyl ester reductase | NADPH + H+ + 3-Ketopimeloyl-ACP-methyl-esters ⇌ NADP + 3-hydroxypimeloyl-ACP-methyl-esters | cytosol | 1.1.1.100 | bin45_IDBA_re-assembly_contigs.fa_assembly.RAST.CDS.1148 | -
rxn21862_c0: RXN-11481 | 3-hydroxypimeloyl-ACP-methyl-esters → H2O + Enoylpimeloyl-ACP-methyl-esters | cytosol | 4.2.1.59 | bin45_IDBA_re-assembly_contigs.fa_assembly.RAST.CDS.1150_mRNA and bin45_IDBA_re-assembly_contigs.fa_assembly.RAST.CDS.1150 | -
rxn21863_c0: RXN-11482 | NADPH + H+ + Enoylpimeloyl-ACP-methyl-esters ⇌ NADP + O-[S-(6-methoxycarbonylhexanoyl)pantetheine-4'-phosphoryl]-L-serine(1-) residue | cytosol | 1.3.1.10 | bin45_IDBA_re-assembly_contigs.fa_assembly.RAST.CDS.1146 | -

Genes: bin45_IDBA_re-assembly_contigs.fa_assembly.RAST.CDS.1148, bin45_IDBA_re-assembly_contigs.fa_assembly.RAST.CDS.1149_mRNA, bin45_IDBA_re-assembly_contigs.fa_assembly.RAST.CDS.1149, bin45_IDBA_re-assembly_contigs.fa_assembly.RAST.CDS.1150_mRNA, bin45_IDBA_re-assembly_contigs.fa_assembly.RAST.CDS.1150, bin45_IDBA_re-assembly_contigs.fa_assembly.RAST.CDS.1146